Transport, periplasmatic in Escherichia coli PA22 (part 4 of 5)
Subsystem of AGORA2 Escherichia coli PA22, a genome-scale metabolic model of Escherichia coli PA22, version 2.01. It holds 1129 reactions.

675. beta-glucuronidase reaction product export Isosorbide 5-Mononitrate, periplasmatic
   Isosorbide 5-Mononitrate [cytosol] -> Isosorbide 5-Mononitrate [periplasm]

676. Isosorbide 5-Mononitrate  diffusion extracellular to periplasm
   Isosorbide 5-Mononitrate [extracellular space] <-> Isosorbide 5-Mononitrate [periplasm]

677. Ketoprofen Glucuronide diffusion extracellular to periplasm
   Ketoprofen Glucuronide [extracellular space] <-> Ketoprofen Glucuronide [periplasm]

678. Glucuronate transport in via proton symport Ketoprofen Glucuronide, periplasmatic
   H+ [periplasm] + Ketoprofen Glucuronide [periplasm] -> H+ [cytosol] + Ketoprofen Glucuronide [cytosol]

679. beta-glucuronidase reaction product export Ketoprofen (2-(3-Benzoylphenyl)Propionic Acid), periplasmatic
   Ketoprofen (2-(3-Benzoylphenyl)Propionic Acid) [cytosol] -> Ketoprofen (2-(3-Benzoylphenyl)Propionic Acid) [periplasm]

680. Ketoprofen (2-(3-Benzoylphenyl)Propionic Acid) diffusion extracellular to periplasm
   Ketoprofen (2-(3-Benzoylphenyl)Propionic Acid) [extracellular space] <-> Ketoprofen (2-(3-Benzoylphenyl)Propionic Acid) [periplasm]

681. potassium diffusion extracellular to periplasm
   potassium [extracellular space] <-> potassium [periplasm]

682. potassium transport via uniport reversible (facilitated diffusion), periplasmatic
   potassium [periplasm] <-> potassium [cytosol]

683. potassium proton antiporter irreversible, periplasmatic
   H+ [periplasm] + potassium [cytosol] -> H+ [cytosol] + potassium [periplasm]

684. Lactulose diffusion extracellular to periplasm
   Lactulose [extracellular space] <-> Lactulose [periplasm]

685. Lactulose transport via proton symport, periplasmatic
   H+ [periplasm] + Lactulose [periplasm] <-> H+ [cytosol] + Lactulose [cytosol]

686. D-lactate diffusion extracellular to periplasm
   D-lactate [extracellular space] <-> D-lactate [periplasm]

687. D-Lactate Transport via Proton Symport, periplasmatic
   H+ [periplasm] + D-lactate [periplasm] <-> H+ [cytosol] + D-lactate [cytosol]

688. L-lactate diffusion extracellular to periplasm
   L-lactate [extracellular space] <-> L-lactate [periplasm]

689. L-Lactate Reversible Transport via Proton Symport, periplasmatic
   H+ [periplasm] + L-lactate [periplasm] <-> H+ [cytosol] + L-lactate [cytosol]

690. Lactose diffusion extracellular to periplasm
   Lactose [extracellular space] <-> Lactose [periplasm]

691. lactose transport via ABC system (import), periplasmatic
   ATP [cytosol] + H2O [cytosol] + Lactose [periplasm] -> ADP [cytosol] + H+ [cytosol] + Lactose [cytosol] + phosphate [cytosol]

692. Lactose transport via proton symport, periplasmatic
   H+ [periplasm] + Lactose [periplasm] <-> H+ [cytosol] + Lactose [cytosol]

693. L-cysteate(1-) diffusion extracellular to periplasm
   L-cysteate(1-) [extracellular space] <-> L-cysteate(1-) [periplasm]

694. L-cysteate transport via ABC system, periplasmatic
   L-cysteate(1-) [periplasm] + ATP [cytosol] + H2O [cytosol] -> L-cysteate(1-) [cytosol] + ADP [cytosol] + H+ [cytosol] + phosphate [cytosol]

695. L-leucine diffusion extracellular to periplasm
   L-leucine [extracellular space] <-> L-leucine [periplasm]

696. L-leucine transport via ABC system, periplasmatic
   ATP [cytosol] + H2O [cytosol] + L-leucine [periplasm] -> ADP [cytosol] + H+ [cytosol] + L-leucine [cytosol] + phosphate [cytosol]

697. L-leucine reversible transport via proton symport, periplasmatic
   H+ [periplasm] + L-leucine [periplasm] <-> H+ [cytosol] + L-leucine [cytosol]

698. beta-glucuronidase reaction product export Losartan-E3174/ losartan-M6, periplasmatic
   Losartan-E3174/ losartan-M6 [cytosol] -> Losartan-E3174/ losartan-M6 [periplasm]

699. Losartan-E3174/ losartan-M6 diffusion extracellular to periplasm
   Losartan-E3174/ losartan-M6 [extracellular space] <-> Losartan-E3174/ losartan-M6 [periplasm]

700. Losartan-N1-glucuronide diffusion extracellular to periplasm
   Losartan-N1-glucuronide [extracellular space] <-> Losartan-N1-glucuronide [periplasm]

701. Glucuronate transport in via proton symport Losartan-N1-glucuronide, periplasmatic
   H+ [periplasm] + Losartan-N1-glucuronide [periplasm] -> H+ [cytosol] + Losartan-N1-glucuronide [cytosol]

702. Losartan-M4 (glucuronide derivative) diffusion extracellular to periplasm
   Losartan-M4 (glucuronide derivative) [extracellular space] <-> Losartan-M4 (glucuronide derivative) [periplasm]

703. Glucuronate transport in via proton symport Losartan-M4 (glucuronide derivative), periplasmatic
   H+ [periplasm] + Losartan-M4 (glucuronide derivative) [periplasm] -> H+ [cytosol] + Losartan-M4 (glucuronide derivative) [cytosol]

704. Losartan-N2-glucuronide / Losartan-M7 diffusion extracellular to periplasm
   Losartan-N2-glucuronide / Losartan-M7 [extracellular space] <-> Losartan-N2-glucuronide / Losartan-M7 [periplasm]

705. Glucuronate transport in via proton symport Losartan-N2-glucuronide / Losartan-M7, periplasmatic
   H+ [periplasm] + Losartan-N2-glucuronide / Losartan-M7 [periplasm] -> H+ [cytosol] + Losartan-N2-glucuronide / Losartan-M7 [cytosol]

706. beta-glucuronidase reaction product export Losartan, periplasmatic
   Losartan [cytosol] -> Losartan [periplasm]

707. Losartan diffusion extracellular to periplasm
   Losartan [extracellular space] <-> Losartan [periplasm]

708. Maltohexaose diffusion extracellular to periplasm
   Maltohexaose [extracellular space] <-> Maltohexaose [periplasm]

709. maltohexaose transport via ABC system, periplasmatic
   ATP [cytosol] + H2O [cytosol] + Maltohexaose [periplasm] -> ADP [cytosol] + H+ [cytosol] + Maltohexaose [cytosol] + phosphate [cytosol]

710. maltotriose diffusion extracellular to periplasm
   maltotriose [extracellular space] <-> maltotriose [periplasm]

711. Maltotriose transport via ABC system, periplasmatic, EC 3.6.3
   ATP [cytosol] + H2O [cytosol] + maltotriose [periplasm] -> ADP [cytosol] + H+ [cytosol] + maltotriose [cytosol] + phosphate [cytosol]

712. Maltose diffusion extracellular to periplasm
   Maltose [extracellular space] <-> Maltose [periplasm]

713. maltose transport via ABC system, periplasmatic, EC 3.6.3.19
   ATP [cytosol] + H2O [cytosol] + Maltose [periplasm] -> ADP [cytosol] + H+ [cytosol] + Maltose [cytosol] + phosphate [cytosol]

714. maltose transport via PEP:Pyr PTS, periplasmatic
   Maltose [periplasm] + Phosphoenolpyruvate [cytosol] -> Maltose 6-phosphate [cytosol] + Pyruvate [cytosol]

715. (S)-malate(2-) diffusion extracellular to periplasm
   L-malate [extracellular space] <-> L-malate [periplasm]

716. Malate transport via proton symport (2 H), periplasmatic
   2 H+ [periplasm] + L-malate [periplasm] -> 2 H+ [cytosol] + L-malate [cytosol]

717. D-Mannose 6-phosphate diffusion extracellular to periplasm
   D-Mannose 6-phosphate [extracellular space] <-> D-Mannose 6-phosphate [periplasm]

718. Mannose-6-phosphate transport via phosphate antiport, periplasmatic
   D-Mannose 6-phosphate [periplasm] + 2 phosphate [cytosol] -> D-Mannose 6-phosphate [cytosol] + 2 phosphate [periplasm]

719. mannotriose (beta-1,4) diffusion extracellular to periplasm
   mannotriose (beta-1,4) [extracellular space] <-> mannotriose (beta-1,4) [periplasm]

720. mannotriose transport via ABC transporter, periplasmatic
   ATP [cytosol] + H2O [cytosol] + mannotriose (beta-1,4) [periplasm] -> ADP [cytosol] + H+ [cytosol] + mannotriose (beta-1,4) [cytosol] + phosphate [cytosol]

721. D-Mannose diffusion extracellular to periplasm
   D-Mannose [extracellular space] <-> D-Mannose [periplasm]

722. mannose transport via ABC transporter, periplasmatic
   ATP [cytosol] + H2O [cytosol] + D-Mannose [periplasm] -> ADP [cytosol] + H+ [cytosol] + D-Mannose [cytosol] + phosphate [cytosol]

723. D-mannose transport via PEP:Pyr PTS, periplasmatic
   D-Mannose [periplasm] + Phosphoenolpyruvate [cytosol] -> D-Mannose 6-phosphate [cytosol] + Pyruvate [cytosol]

724. Midazolam-Glucuronide diffusion extracellular to periplasm
   Midazolam-Glucuronide [extracellular space] <-> Midazolam-Glucuronide [periplasm]

725. Glucuronate transport in via proton symport Midazolam-glucuronide, periplasmatic
   H+ [periplasm] + Midazolam-Glucuronide [periplasm] -> H+ [cytosol] + Midazolam-Glucuronide [cytosol]

726. Midazolam Glucuronide diffusion extracellular to periplasm
   Midazolam Glucuronide [extracellular space] <-> Midazolam Glucuronide [periplasm]

727. Glucuronate transport in via proton symport Midazolam Glucuronide, periplasmatic
   H+ [periplasm] + Midazolam Glucuronide [periplasm] -> H+ [cytosol] + Midazolam Glucuronide [cytosol]

728. beta-glucuronidase reaction product export Midazolam, periplasmatic
   Midazolam [cytosol] -> Midazolam [periplasm]

729. Midazolam diffusion extracellular to periplasm
   Midazolam [extracellular space] <-> Midazolam [periplasm]

730. Melibiose diffusion extracellular to periplasm
   Melibiose [extracellular space] <-> Melibiose [periplasm]

731. Melibiose transport in via symport, reversible, periplasmatic
   H+ [periplasm] + Melibiose [periplasm] <-> H+ [cytosol] + Melibiose [cytosol]

732. methanol diffusion extracellular to periplasm
   methanol [extracellular space] <-> methanol [periplasm]

733. Methanol Diffusion, periplasmatic
   methanol [periplasm] <-> methanol [cytosol]

734. L-methionyl-L-alanine diffusion extracellular to periplasm
   L-methionyl-L-alanine [extracellular space] <-> L-methionyl-L-alanine [periplasm]

735. L-methionyl-L-alanine transport via ABC system, periplasmatic
   ATP [cytosol] + H2O [cytosol] + L-methionyl-L-alanine [periplasm] -> ADP [cytosol] + H+ [cytosol] + L-methionyl-L-alanine [cytosol] + phosphate [cytosol]

736. L-methionine-R-sulfoxide diffusion extracellular to periplasm
   L-methionine-R-sulfoxide [extracellular space] <-> L-methionine-R-sulfoxide [periplasm]

737. L-methionine R-oxide transport via ABC system, periplasmatic
   ATP [cytosol] + H2O [cytosol] + L-methionine-R-sulfoxide [periplasm] -> ADP [cytosol] + H+ [cytosol] + L-methionine-R-sulfoxide [cytosol] + phosphate [cytosol]

738. L-Methionine Sulfoxide diffusion extracellular to periplasm
   L-Methionine Sulfoxide [extracellular space] <-> L-Methionine Sulfoxide [periplasm]

739. L-methionine S-oxide transport via ABC system, periplasmatic
   ATP [cytosol] + H2O [cytosol] + L-Methionine Sulfoxide [periplasm] -> ADP [cytosol] + H+ [cytosol] + L-Methionine Sulfoxide [cytosol] + phosphate [cytosol]

740. D-Methionine diffusion extracellular to periplasm
   D-Methionine [extracellular space] <-> D-Methionine [periplasm]

741. D-methionine transport via ABC system, periplasmatic
   ATP [cytosol] + H2O [cytosol] + D-Methionine [periplasm] -> ADP [cytosol] + H+ [cytosol] + D-Methionine [cytosol] + phosphate [cytosol]

742. L-methionine diffusion extracellular to periplasm
   L-methionine [extracellular space] <-> L-methionine [periplasm]

743. magnesium diffusion extracellular to periplasm
   magnesium [extracellular space] <-> magnesium [periplasm]

744. magnesium transport via ABC system, periplasmatic
   ATP [cytosol] + H2O [cytosol] + magnesium [periplasm] -> ADP [cytosol] + H+ [cytosol] + magnesium [cytosol] + phosphate [cytosol]

745. magnesium transport in/out via permease (no H+), periplasmatic
   magnesium [cytosol] <-> magnesium [periplasm]

746. Misonidazole Glucuronide diffusion extracellular to periplasm
   Misonidazole Glucuronide [extracellular space] <-> Misonidazole Glucuronide [periplasm]

747. Glucuronate transport in via proton symport Misonidazole Glucuronide, periplasmatic
   H+ [periplasm] + Misonidazole Glucuronide [periplasm] -> H+ [cytosol] + Misonidazole Glucuronide [cytosol]

748. beta-glucuronidase reaction product export Misonidazole, periplasmatic
   Misonidazole [cytosol] -> Misonidazole [periplasm]

749. Misonidazole diffusion extracellular to periplasm
   Misonidazole [extracellular space] <-> Misonidazole [periplasm]

750. Menaquinone Secretion/ Uptake (Menaquinone 8), periplasmatic
   Menaquinone 8 [cytosol] <-> Menaquinone 8 [periplasm]

751. Menaquinone 8 diffusion extracellular to periplasm
   Menaquinone 8 [extracellular space] <-> Menaquinone 8 [periplasm]

752. Mn2+ diffusion extracellular to periplasm
   Mn2+ [extracellular space] <-> Mn2+ [periplasm]

753. manganese transport in via proton symport, periplasmatic
   H+ [periplasm] + Mn2+ [periplasm] -> H+ [cytosol] + Mn2+ [cytosol]

754. D-Mannitol diffusion extracellular to periplasm
   D-Mannitol [extracellular space] <-> D-Mannitol [periplasm]

755. mannitol transport via PEP:Pyr PTS, periplasmatic
   D-Mannitol [periplasm] + Phosphoenolpyruvate [cytosol] -> D-Mannitol 1-phosphate [cytosol] + Pyruvate [cytosol]

756. 3-(n-Morpholino)Propanesulfonic Acid diffusion extracellular to periplasm
   3-(n-Morpholino)Propanesulfonic Acid [extracellular space] <-> 3-(n-Morpholino)Propanesulfonic Acid [periplasm]

757. MOPS transport via ABC system, periplasmatic
   ATP [cytosol] + H2O [cytosol] + 3-(n-Morpholino)Propanesulfonic Acid [periplasm] -> ADP [cytosol] + H+ [cytosol] + 3-(n-Morpholino)Propanesulfonic Acid [cytosol] + phosphate [cytosol]

758. Menaquinone 7 secretion, periplasmatic
   Menaquinone 7 [cytosol] -> Menaquinone 7 [periplasm]

759. Menaquinone 7 diffusion extracellular to periplasm
   Menaquinone 7 [extracellular space] <-> Menaquinone 7 [periplasm]

760. Morphine 3-Glucuronide diffusion extracellular to periplasm
   Morphine 3-Glucuronide [extracellular space] <-> Morphine 3-Glucuronide [periplasm]

761. Glucuronate transport in via proton symport Morphine 3-Glucuronide, periplasmatic
   H+ [periplasm] + Morphine 3-Glucuronide [periplasm] -> H+ [cytosol] + Morphine 3-Glucuronide [cytosol]

762. Morphine 6-Glucuronide diffusion extracellular to periplasm
   Morphine 6-Glucuronide [extracellular space] <-> Morphine 6-Glucuronide [periplasm]

763. Glucuronate transport in via proton symport Morphine 6-Glucuronide, periplasmatic
   H+ [periplasm] + Morphine 6-Glucuronide [periplasm] -> H+ [cytosol] + Morphine 6-Glucuronide [cytosol]

764. beta-glucuronidase reaction product export Morphine, periplasmatic
   Morphine [cytosol] -> Morphine [periplasm]

765. Morphine diffusion extracellular to periplasm
   Morphine [extracellular space] <-> Morphine [periplasm]

766. methanesulfonate diffusion extracellular to periplasm
   methanesulfonate [extracellular space] <-> methanesulfonate [periplasm]

767. methanesulfonate transport via ABC system (periplasm), periplasmatic
   ATP [cytosol] + H2O [cytosol] + methanesulfonate [periplasm] -> ADP [cytosol] + H+ [cytosol] + methanesulfonate [cytosol] + phosphate [cytosol]

768. Transport of Thf, Extracellular , periplasmatic
   5-Methyltetrahydrofolate [cytosol] -> 5-Methyltetrahydrofolate [periplasm]

769. Metronidazole Beta-D-Glucuronide diffusion extracellular to periplasm
   Metronidazole Beta-D-Glucuronide [extracellular space] <-> Metronidazole Beta-D-Glucuronide [periplasm]

770. Glucuronate transport in via proton symport Metronidazole Beta-D-Glucuronide, periplasmatic
   H+ [periplasm] + Metronidazole Beta-D-Glucuronide [periplasm] -> H+ [cytosol] + Metronidazole Beta-D-Glucuronide [cytosol]

771. beta-glucuronidase reaction product export Metronidazole, periplasmatic
   Metronidazole [cytosol] -> Metronidazole [periplasm]

772. Metronidazole diffusion extracellular to periplasm
   Metronidazole [extracellular space] <-> Metronidazole [periplasm]

773. Sodium diffusion extracellular to periplasm
   Sodium [extracellular space] <-> Sodium [periplasm]

774. Nicotinic acid transport by proton symport reversible, periplasmatic
   H+ [cytosol] + Nicotinate [cytosol] <-> H+ [periplasm] + Nicotinate [periplasm]

775. Nicotinate diffusion extracellular to periplasm
   Nicotinate [extracellular space] <-> Nicotinate [periplasm]

776. Sodium Proton Antiporter (H:Na Is 1:1), periplasmatic
   H+ [periplasm] + Sodium [cytosol] <-> H+ [cytosol] + Sodium [periplasm]

777. Nicotinamide transport by proton symport reversible, periplasmatic
   H+ [cytosol] + Nicotinamide [cytosol] <-> H+ [periplasm] + Nicotinamide [periplasm]

778. Nicotinamide diffusion extracellular to periplasm
   Nicotinamide [extracellular space] <-> Nicotinamide [periplasm]

779. Nitrosochloramphenicol diffusion extracellular to periplasm
   Nitrosochloramphenicol [extracellular space] <-> Nitrosochloramphenicol [periplasm]

780. Transport of Ammonium ion, periplasmatic
   Ammonium [periplasm] <-> Ammonium [cytosol]

781. Ammonium diffusion extracellular to periplasm
   Ammonium [extracellular space] <-> Ammonium [periplasm]

782. NMN diffusion extracellular to periplasm
   NMN [extracellular space] <-> NMN [periplasm]

783. NMN permease, periplasmatic
   NMN [periplasm] -> NMN [cytosol]

784. Nitrite diffusion extracellular to periplasm
   Nitrite [extracellular space] <-> Nitrite [periplasm]

785. nitrite transport in via proton symport, irreversible, periplasmatic
   H+ [periplasm] + Nitrite [periplasm] -> H+ [cytosol] + Nitrite [cytosol]

786. nitrate transport in via nitrite antiport, periplasmatic
   Nitrite [cytosol] + Nitrate [periplasm] -> Nitrite [periplasm] + Nitrate [cytosol]

787. Nitrate diffusion extracellular to periplasm
   Nitrate [extracellular space] <-> Nitrate [periplasm]

788. nitrate transport via ABC system, periplasmatic, EC 3.6.3.26
   ATP [cytosol] + H2O [cytosol] + Nitrate [periplasm] -> ADP [cytosol] + H+ [cytosol] + Nitrate [cytosol] + phosphate [cytosol]

789. Nisoldipine (M5) Glucuronide diffusion extracellular to periplasm
   Nisoldipine (M5) Glucuronide [extracellular space] <-> Nisoldipine (M5) Glucuronide [periplasm]

790. Glucuronate transport in via proton symport Nisoldipine (M5) Glucuronide, periplasmatic
   H+ [periplasm] + Nisoldipine (M5) Glucuronide [periplasm] -> H+ [cytosol] + Nisoldipine (M5) Glucuronide [cytosol]

791. beta-glucuronidase reaction product export Nisoldipine (M5), periplasmatic
   Nisoldipine (M5) [cytosol] -> Nisoldipine (M5) [periplasm]

792. Nisoldipine (M5) diffusion extracellular to periplasm
   Nisoldipine (M5) [extracellular space] <-> Nisoldipine (M5) [periplasm]

793. Norverapamil Glucuronide diffusion extracellular to periplasm
   Norverapamil Glucuronide [extracellular space] <-> Norverapamil Glucuronide [periplasm]

794. Glucuronate transport in via proton symport Norverapamil Glucuronide, periplasmatic
   H+ [periplasm] + Norverapamil Glucuronide [periplasm] -> H+ [cytosol] + Norverapamil Glucuronide [cytosol]

795. Norverapamil diffusion extracellular to periplasm
   Norverapamil [extracellular space] <-> Norverapamil [periplasm]

796. Nitrazepam, Benzalin, Neozepam diffusion extracellular to periplasm
   Nitrazepam, Benzalin, Neozepam [extracellular space] <-> Nitrazepam, Benzalin, Neozepam [periplasm]

797. N-Hydroxylated Phenacetin Glucuronide diffusion extracellular to periplasm
   N-Hydroxylated Phenacetin Glucuronide [extracellular space] <-> N-Hydroxylated Phenacetin Glucuronide [periplasm]

798. Glucuronate transport in via proton symport N-Hydroxylated Phenacetin Glucuronide, periplasmatic
   N-Hydroxylated Phenacetin Glucuronide [periplasm] + H+ [periplasm] -> N-Hydroxylated Phenacetin Glucuronide [cytosol] + H+ [cytosol]

799. beta-glucuronidase reaction product export N-Hydroxylated Phenacetin, periplasmatic
   N-Hydroxylated Phenacetin [cytosol] -> N-Hydroxylated Phenacetin [periplasm]

800. N-Hydroxylated Phenacetin diffusion extracellular to periplasm
   N-Hydroxylated Phenacetin [extracellular space] <-> N-Hydroxylated Phenacetin [periplasm]

801. O2 transport in via diffusion, periplasmatic
   O2 [periplasm] -> O2 [cytosol]

802. O2 diffusion extracellular to periplasm
   O2 [extracellular space] <-> O2 [periplasm]

803. octadecanoate (n-C18:0) diffusion extracellular to periplasm
   octadecanoate (n-C18:0) [extracellular space] <-> octadecanoate (n-C18:0) [periplasm]

804. Octadecanoate transport via proton symport, periplasmatic
   H+ [periplasm] + octadecanoate (n-C18:0) [periplasm] -> H+ [cytosol] + octadecanoate (n-C18:0) [cytosol]

805. O-Desmethylepigalantamine Glucuronide diffusion extracellular to periplasm
   O-Desmethylepigalantamine Glucuronide [extracellular space] <-> O-Desmethylepigalantamine Glucuronide [periplasm]

806. Glucuronate transport in via proton symport O-Desmethylepigalantamine Glucuronide, periplasmatic
   H+ [periplasm] + O-Desmethylepigalantamine Glucuronide [periplasm] -> H+ [cytosol] + O-Desmethylepigalantamine Glucuronide [cytosol]

807. beta-glucuronidase reaction product export O-Desmethylepigalantamine, periplasmatic
   O-Desmethylepigalantamine [cytosol] -> O-Desmethylepigalantamine [periplasm]

808. O-Desmethylepigalantamine diffusion extracellular to periplasm
   O-Desmethylepigalantamine [extracellular space] <-> O-Desmethylepigalantamine [periplasm]

809. O-Desmethylgalantamine Glucuronide diffusion extracellular to periplasm
   O-Desmethylgalantamine Glucuronide [extracellular space] <-> O-Desmethylgalantamine Glucuronide [periplasm]

810. Glucuronate transport in via proton symport O-Desmethylgalantamine Glucuronide, periplasmatic
   H+ [periplasm] + O-Desmethylgalantamine Glucuronide [periplasm] -> H+ [cytosol] + O-Desmethylgalantamine Glucuronide [cytosol]

811. beta-glucuronidase reaction product export O-Desmethylgalantamine, periplasmatic
   O-Desmethylgalantamine [cytosol] -> O-Desmethylgalantamine [periplasm]

812. O-Desmethylgalantamine diffusion extracellular to periplasm
   O-Desmethylgalantamine [extracellular space] <-> O-Desmethylgalantamine [periplasm]

813. Etravarine Monohydroxylated Glucuronide (M7) diffusion extracellular to periplasm
   Etravarine Monohydroxylated Glucuronide (M7) [extracellular space] <-> Etravarine Monohydroxylated Glucuronide (M7) [periplasm]

814. Glucuronate transport in via proton symport Etravarine Monohydroxylated Glucuronide (M7), periplasmatic
   H+ [periplasm] + Etravarine Monohydroxylated Glucuronide (M7) [periplasm] -> H+ [cytosol] + Etravarine Monohydroxylated Glucuronide (M7) [cytosol]

815. beta-glucuronidase reaction product export Etravarine Monohydroxylated (M1  M2  M3), periplasmatic
   Etravarine Monohydroxylated (M1, M2, M3) [cytosol] -> Etravarine Monohydroxylated (M1, M2, M3) [periplasm]

816. Etravarine Monohydroxylated (M1, M2, M3) diffusion extracellular to periplasm
   Etravarine Monohydroxylated (M1, M2, M3) [extracellular space] <-> Etravarine Monohydroxylated (M1, M2, M3) [periplasm]

817. Phenobarbital O-Glucuronide diffusion extracellular to periplasm
   Phenobarbital O-Glucuronide [extracellular space] <-> Phenobarbital O-Glucuronide [periplasm]

818. Glucuronate transport in via proton symport Phenobarbital O-Glucuronide, periplasmatic
   H+ [periplasm] + Phenobarbital O-Glucuronide [periplasm] -> H+ [cytosol] + Phenobarbital O-Glucuronide [cytosol]

819. beta-glucuronidase reaction product export P-Hydroxyphenobarbital, periplasmatic
   P-Hydroxyphenobarbital [cytosol] -> P-Hydroxyphenobarbital [periplasm]

820. P-Hydroxyphenobarbital diffusion extracellular to periplasm
   P-Hydroxyphenobarbital [extracellular space] <-> P-Hydroxyphenobarbital [periplasm]

821. phenylacetate diffusion extracellular to periplasm
   phenylacetate [extracellular space] <-> phenylacetate [periplasm]

822. phenylacetate transport in via proton symporter, periplasmatic
   H+ [periplasm] + phenylacetate [periplasm] <-> H+ [cytosol] + phenylacetate [cytosol]

823. Lead diffusion extracellular to periplasm
   Lead [extracellular space] <-> Lead [periplasm]

824. Lead (Pb+2) ABC transporter, periplasmatic
   ATP [cytosol] + H2O [cytosol] + Lead [cytosol] -> ADP [cytosol] + H+ [cytosol] + Lead [periplasm] + phosphate [cytosol]

825. p-Cresol diffusion extracellular to periplasm
   p-Cresol [extracellular space] <-> p-Cresol [periplasm]

826. p-cresol transport via proton symport, periplasmatic
   H+ [periplasm] + p-Cresol [periplasm] <-> H+ [cytosol] + p-Cresol [cytosol]

827. Protoheme diffusion extracellular to periplasm
   Protoheme [extracellular space] <-> Protoheme [periplasm]

828. Heme transport via ABC system, periplasmatic
   ATP [cytosol] + H2O [cytosol] + Protoheme [periplasm] -> ADP [cytosol] + H+ [cytosol] + Protoheme [cytosol] + phosphate [cytosol]

829. L-phenylalanine diffusion extracellular to periplasm
   L-phenylalanine [extracellular space] <-> L-phenylalanine [periplasm]

830. L-phenylalanine transport via proton symport, periplasmatic
   H+ [periplasm] + L-phenylalanine [periplasm] -> H+ [cytosol] + L-phenylalanine [cytosol]

831. Transport of L-Phenylalanine  via Diffusion, periplasmatic
   L-phenylalanine [periplasm] <-> L-phenylalanine [cytosol]

832. 3-(3-Hydroxyphenyl)Propionate Glucuronide diffusion extracellular to periplasm
   3-(3-Hydroxyphenyl)Propionate Glucuronide [extracellular space] <-> 3-(3-Hydroxyphenyl)Propionate Glucuronide [periplasm]

833. Glucuronate transport in via proton symport 3-(3-Hydroxyphenyl)Propionate Glucuronide, periplasmatic
   H+ [periplasm] + 3-(3-Hydroxyphenyl)Propionate Glucuronide [periplasm] -> H+ [cytosol] + 3-(3-Hydroxyphenyl)Propionate Glucuronide [cytosol]

834. beta-glucuronidase reaction product export 3-(3-hydroxyphenyl)propionate, periplasmatic
   p-hydroxyphenylpropionic acid [cytosol] -> p-hydroxyphenylpropionic acid [periplasm]

835. p-hydroxyphenylpropionic acid diffusion extracellular to periplasm
   p-hydroxyphenylpropionic acid [extracellular space] <-> p-hydroxyphenylpropionic acid [periplasm]

836. Phenacetin Glucuronide diffusion extracellular to periplasm
   Phenacetin Glucuronide [extracellular space] <-> Phenacetin Glucuronide [periplasm]

837. Glucuronate transport in via proton symport Phenacetin Glucuronide, periplasmatic
   H+ [periplasm] + Phenacetin Glucuronide [periplasm] -> H+ [cytosol] + Phenacetin Glucuronide [cytosol]

838. Pimelate diffusion extracellular to periplasm
   Pimelate [extracellular space] <-> Pimelate [periplasm]

839. pimelate transport via diffusion, reversible, periplasmatic
   Pimelate [periplasm] <-> Pimelate [cytosol]

840. phosphate transport via ABC system, periplasmatic
   ATP [cytosol] + H2O [cytosol] + phosphate [periplasm] -> ADP [cytosol] + H+ [cytosol] + 2 phosphate [cytosol]

841. PIt6b irreversible, periplasmatic
   H+ [periplasm] + phosphate [periplasm] -> H+ [cytosol] + phosphate [cytosol]

842. PIt7ir, periplasmatic
   3 Sodium [periplasm] + phosphate [periplasm] -> 3 Sodium [cytosol] + phosphate [cytosol]

843. hydrogenphosphate diffusion extracellular to periplasm
   phosphate [extracellular space] <-> phosphate [periplasm]

844. (R)-Pantothenate diffusion extracellular to periplasm
   (R)-Pantothenate [extracellular space] <-> (R)-Pantothenate [periplasm]

845. Pantothenate sodium symporter, periplasmatic
   Sodium [periplasm] + (R)-Pantothenate [periplasm] -> Sodium [cytosol] + (R)-Pantothenate [cytosol]

846. Propionate transport via proton symport reversible, periplasmatic
   H+ [cytosol] + Propionate [cytosol] <-> H+ [periplasm] + Propionate [periplasm]

847. propionate diffusion extracellular to periplasm
   Propionate [extracellular space] <-> Propionate [periplasm]

848. Diphosphate export via proton symport, periplasmatic
   H+ [cytosol] + Diphosphate [cytosol] -> H+ [periplasm] + Diphosphate [periplasm]

849. Diphosphate diffusion extracellular to periplasm
   Diphosphate [extracellular space] <-> Diphosphate [periplasm]

850. Phenylpropanoate diffusion extracellular to periplasm
   Phenylpropanoate [extracellular space] <-> Phenylpropanoate [periplasm]

851. 3-phenylpropionate transport via proton symport, reversible, periplasmatic
   H+ [periplasm] + Phenylpropanoate [periplasm] <-> H+ [cytosol] + Phenylpropanoate [cytosol]

852. Probenecid Acyl Beta-D-Glucuronide diffusion extracellular to periplasm
   Probenecid Acyl Beta-D-Glucuronide [extracellular space] <-> Probenecid Acyl Beta-D-Glucuronide [periplasm]

853. Glucuronate transport in via proton symport Probenecid Acyl Beta-D-Glucuronide, periplasmatic
   H+ [periplasm] + Probenecid Acyl Beta-D-Glucuronide [periplasm] -> H+ [cytosol] + Probenecid Acyl Beta-D-Glucuronide [cytosol]

854. beta-glucuronidase reaction product export Probenecid, periplasmatic
   Probenecid [cytosol] -> Probenecid [periplasm]

855. Probenecid diffusion extracellular to periplasm
   Probenecid [extracellular space] <-> Probenecid [periplasm]

856. Prontosil Glucuronide diffusion extracellular to periplasm
   Prontosil Glucuronide [extracellular space] <-> Prontosil Glucuronide [periplasm]

857. Glucuronate transport in via proton symport Prontosil Glucuronide, periplasmatic
   H+ [periplasm] + Prontosil Glucuronide [periplasm] -> H+ [cytosol] + Prontosil Glucuronide [cytosol]

858. beta-glucuronidase reaction product export Prontosil, periplasmatic
   Prontosil [cytosol] -> Prontosil [periplasm]

859. Prontosil diffusion extracellular to periplasm
   Prontosil [extracellular space] <-> Prontosil [periplasm]

860. Propranolol Glucuronide diffusion extracellular to periplasm
   Propranolol Glucuronide [extracellular space] <-> Propranolol Glucuronide [periplasm]

861. Glucuronate transport in via proton symport Propranolol Glucuronide, periplasmatic
   H+ [periplasm] + Propranolol Glucuronide [periplasm] -> H+ [cytosol] + Propranolol Glucuronide [cytosol]

862. beta-glucuronidase reaction product export Propranolol, periplasmatic
   Propranolol [cytosol] -> Propranolol [periplasm]

863. Propranolol diffusion extracellular to periplasm
   Propranolol [extracellular space] <-> Propranolol [periplasm]

864. L-proline diffusion extracellular to periplasm
   L-proline [extracellular space] <-> L-proline [periplasm]

865. Transport of Proline via Pat4, periplasmatic
   L-proline [periplasm] <-> L-proline [cytosol]

866. L-proline transport via ABC system, periplasmatic
   ATP [cytosol] + H2O [cytosol] + L-proline [periplasm] -> ADP [cytosol] + H+ [cytosol] + phosphate [cytosol] + L-proline [cytosol]

867. L proline transport in via proton symport, periplasmatic
   H+ [periplasm] + L-proline [periplasm] -> H+ [cytosol] + L-proline [cytosol]

868. Na+/Proline-L Symporter, periplasmatic
   Sodium [periplasm] + L-proline [periplasm] -> Sodium [cytosol] + L-proline [cytosol]

869. Paroxetine Mii Glucuronide diffusion extracellular to periplasm
   Paroxetine Mii Glucuronide [extracellular space] <-> Paroxetine Mii Glucuronide [periplasm]

870. Glucuronate transport in via proton symport Paroxetine Mii Glucuronide, periplasmatic
   H+ [periplasm] + Paroxetine Mii Glucuronide [periplasm] -> H+ [cytosol] + Paroxetine Mii Glucuronide [cytosol]

871. beta-glucuronidase reaction product export Paroxetine Mii, periplasmatic
   Paroxetine Mii [cytosol] -> Paroxetine Mii [periplasm]

872. Paroxetine Mii diffusion extracellular to periplasm
   Paroxetine Mii [extracellular space] <-> Paroxetine Mii [periplasm]

873. Paroxetine Mi Glucuronide diffusion extracellular to periplasm
   Paroxetine Mi Glucuronide [extracellular space] <-> Paroxetine Mi Glucuronide [periplasm]

874. Glucuronate transport in via proton symport Paroxetine Mi Glucuronide, periplasmatic
   H+ [periplasm] + Paroxetine Mi Glucuronide [periplasm] -> H+ [cytosol] + Paroxetine Mi Glucuronide [cytosol]

875. beta-glucuronidase reaction product export Paroxetine Mi, periplasmatic
   Paroxetine Mi [cytosol] -> Paroxetine Mi [periplasm]

876. Paroxetine Mi diffusion extracellular to periplasm
   Paroxetine Mi [extracellular space] <-> Paroxetine Mi [periplasm]

877. pitavastatin-glucuronide diffusion extracellular to periplasm
   pitavastatin-glucuronide [extracellular space] <-> pitavastatin-glucuronide [periplasm]

878. Glucuronate transport in via proton symport pitavastatin-glucuronide, periplasmatic
   H+ [periplasm] + pitavastatin-glucuronide [periplasm] -> H+ [cytosol] + pitavastatin-glucuronide [cytosol]

879. beta-glucuronidase reaction product export pitavastatin, periplasmatic
   pitavastatin [cytosol] -> pitavastatin [periplasm]

880. pitavastatin diffusion extracellular to periplasm
   pitavastatin [extracellular space] <-> pitavastatin [periplasm]

881. pravastatin glucuronide diffusion extracellular to periplasm
   pravastatin glucuronide [extracellular space] <-> pravastatin glucuronide [periplasm]

882. Glucuronate transport in via proton symport pravastatin glucuronide, periplasmatic
   H+ [periplasm] + pravastatin glucuronide [periplasm] -> H+ [cytosol] + pravastatin glucuronide [cytosol]

883. beta-glucuronidase reaction product export pravastatin, periplasmatic
   pravastatin [cytosol] -> pravastatin [periplasm]

884. pravastatin diffusion extracellular to periplasm
   pravastatin [extracellular space] <-> pravastatin [periplasm]

885. Pyridoxamine diffusion extracellular to periplasm
   Pyridoxamine [extracellular space] <-> Pyridoxamine [periplasm]

886. Pyridoxamine transport via ECF transporter, periplasmatic
   ATP [cytosol] + H2O [cytosol] + Pyridoxamine [periplasm] -> ADP [cytosol] + H+ [cytosol] + phosphate [cytosol] + Pyridoxamine [cytosol]

887. Pyridoxine diffusion extracellular to periplasm
   Pyridoxine [extracellular space] <-> Pyridoxine [periplasm]

888. Pyridoxine transport via ECF transporter, periplasmatic
   ATP [cytosol] + H2O [cytosol] + Pyridoxine [periplasm] -> ADP [cytosol] + H+ [cytosol] + phosphate [cytosol] + Pyridoxine [cytosol]

889. Pyridoxal diffusion extracellular to periplasm
   Pyridoxal [extracellular space] <-> Pyridoxal [periplasm]

890. Pyridoxal transport via ECF transporter, periplasmatic
   ATP [cytosol] + H2O [cytosol] + Pyridoxal [periplasm] -> ADP [cytosol] + H+ [cytosol] + phosphate [cytosol] + Pyridoxal [cytosol]

891. Ubiquinone-8 diffusion extracellular to periplasm
   Ubiquinone-8 [extracellular space] <-> Ubiquinone-8 [periplasm]

892. Lactam N-Glucuronide Of R406 diffusion extracellular to periplasm
   Lactam N-Glucuronide Of R406 [extracellular space] <-> Lactam N-Glucuronide Of R406 [periplasm]

893. Glucuronate transport in via proton symport Lactam N-Glucuronide Of R406, periplasmatic
   H+ [periplasm] + Lactam N-Glucuronide Of R406 [periplasm] -> H+ [cytosol] + Lactam N-Glucuronide Of R406 [cytosol]

894. beta-glucuronidase reaction product export R406, periplasmatic
   R406 [cytosol] -> R406 [periplasm]

895. R406 diffusion extracellular to periplasm
   R406 [extracellular space] <-> R406 [periplasm]

896. Glucuronide R529 diffusion extracellular to periplasm
   Glucuronide R529 [extracellular space] <-> Glucuronide R529 [periplasm]

897. Glucuronate transport in via proton symport Glucuronide R529, periplasmatic
   H+ [periplasm] + Glucuronide R529 [periplasm] -> H+ [cytosol] + Glucuronide R529 [cytosol]

898. beta-glucuronidase reaction product export R529, periplasmatic
   R529 [cytosol] -> R529 [periplasm]

899. R529 diffusion extracellular to periplasm
   R529 [extracellular space] <-> R529 [periplasm]

900. R788 (Fostamatinib) diffusion extracellular to periplasm
   R788 (Fostamatinib) [extracellular space] <-> R788 (Fostamatinib) [periplasm]

901. regorafenib-N-?î?Ö-glucuronide diffusion extracellular to periplasm
   regorafenib-N-ß-glucuronide [extracellular space] <-> regorafenib-N-ß-glucuronide [periplasm]

902. Glucuronate transport in via proton symport regorafenib-glucuronide, periplasmatic
   H+ [periplasm] + regorafenib-N-ß-glucuronide [periplasm] -> H+ [cytosol] + regorafenib-N-ß-glucuronide [cytosol]

903. beta-glucuronidase reaction product export regorafenib, periplasmatic
   Regorafenib [cytosol] -> Regorafenib [periplasm]

904. Regorafenib diffusion extracellular to periplasm
   Regorafenib [extracellular space] <-> Regorafenib [periplasm]

905. Repaglinide Acyl-Beta-D-Glucuronide diffusion extracellular to periplasm
   Repaglinide Acyl-Beta-D-Glucuronide [extracellular space] <-> Repaglinide Acyl-Beta-D-Glucuronide [periplasm]

906. Glucuronate transport in via proton symport Repaglinide Acyl-Beta-D-Glucuronide, periplasmatic
   H+ [periplasm] + Repaglinide Acyl-Beta-D-Glucuronide [periplasm] -> H+ [cytosol] + Repaglinide Acyl-Beta-D-Glucuronide [cytosol]

907. beta-glucuronidase reaction product export Repaglinide, periplasmatic
   Repaglinide [cytosol] -> Repaglinide [periplasm]

908. Repaglinide diffusion extracellular to periplasm
   Repaglinide [extracellular space] <-> Repaglinide [periplasm]

909. Riboflavin diffusion extracellular to periplasm
   Riboflavin [extracellular space] <-> Riboflavin [periplasm]

910. riboflavin transport in via proton symport reversible, periplasmatic
   H+ [periplasm] + Riboflavin [periplasm] <-> H+ [cytosol] + Riboflavin [cytosol]

911. D-ribose diffusion extracellular to periplasm
   D-ribose [extracellular space] <-> D-ribose [periplasm]

912. D-ribose transport via ABC system, periplasmatic, EC 3.6.3.17
   ATP [cytosol] + H2O [cytosol] + D-ribose [periplasm] -> ADP [cytosol] + H+ [cytosol] + phosphate [cytosol] + D-ribose [cytosol]

913. D-ribose transport out via ABC system, periplasmatic
   ATP [cytosol] + H2O [cytosol] + D-ribose [cytosol] -> ADP [cytosol] + H+ [cytosol] + phosphate [cytosol] + D-ribose [periplasm]